Porphyrin metabolism - Rhodococcus sp. RDE2
KEGG pathway rhrd00860
Organism: Rhodococcus sp. RDE2 (Prokaryotes > Bacteria > Actinomycetota > Rhodococcus)
The steps and any description are KEGG's general ones. This genome's genes are matched to them by orthology.
Only part of this genome's gene assignments is listed here.
Class: Metabolism > Metabolism of cofactors and vitamins

## Cobalamin biosynthesis, cobyrinate a,c-diamide => cobalamin (module M00122, complete in this genome)
1. Cob(II)yrinate a,c diamide => Adenosyl cobyrinate a,c diamide. 2 ATP + 2 Cob(II)yrinate a,c diamide + [Reduced NADPH---hemoprotein reductase] <=> 2 Triphosphate + 2 Adenosyl cobyrinate a,c diamide + [Oxidized NADPH---hemoprotein reductase] (R12184, EC 2.5.1.17). Catalysed by cob(I)alamin adenosyltransferase: RDE2_17270; cob(I)alamin adenosyltransferase: cobO (RDE2_39530).
2. Adenosyl cobyrinate a,c diamide => Adenosyl cobyrinate hexaamide. Adenosyl cobyrinate a,c diamide + 4 L-Glutamine + 4 ATP + 4 H2O <=> Adenosyl cobyrinate hexaamide + 4 L-Glutamate + 4 Orthophosphate + 4 ADP (R05225, EC 6.3.5.10). Catalysed by adenosylcobyric acid synthase: cobQ (RDE2_39610).
3. Adenosyl cobyrinate hexaamide => Adenosyl cobinamide. Reaction R07302.
4. Adenosyl cobinamide => Adenosyl cobinamide phosphate. Adenosyl cobinamide + ATP <=> Adenosyl cobinamide phosphate + ADP (R05221, EC 2.7.1.156). Catalysed by adenosylcobinamide kinase / adenosylcobinamide-phosphate guanylyltransferase: RDE2_38870. Alternatively: Adenosyl cobinamide + GTP <=> Adenosyl cobinamide phosphate + GDP (R06558, EC 2.7.1.156). Catalysed by adenosylcobinamide kinase / adenosylcobinamide-phosphate guanylyltransferase: RDE2_38870.
5. Adenosyl cobinamide phosphate => Adenosine-GDP-cobinamide. Adenosyl cobinamide phosphate + GTP <=> Adenosine-GDP-cobinamide + Diphosphate (R05222, EC 2.7.7.62). Catalysed by adenosylcobinamide kinase / adenosylcobinamide-phosphate guanylyltransferase: RDE2_38870.
6. New starting compound: Dimethylbenzimidazole => N1-(5-Phospho-alpha-D-ribosyl)-5,6-dimethylbenzimidazole. Nicotinate D-ribonucleotide + Dimethylbenzimidazole <=> Nicotinate + N1-(5-Phospho-alpha-D-ribosyl)-5,6-dimethylbenzimidazole + H+ (R04148, EC 2.4.2.21). Catalysed by nicotinate-nucleotide--dimethylbenzimidazole phosphoribosyltransferase: cobU (RDE2_30300).
7. N1-(5-Phospho-alpha-D-ribosyl)-5,6-dimethylbenzimidazole => alpha-Ribazole. N1-(5-Phospho-alpha-D-ribosyl)-5,6-dimethylbenzimidazole + H2O <=> alpha-Ribazole + Orthophosphate (R04594, EC 3.1.3.73). Catalysed by ribonuclease H / adenosylcobalamin/alpha-ribazole phosphatase: RDE2_30560.
8. Adenosine-GDP-cobinamide + alpha-Ribazole => Cobamide coenzyme. Cobamide coenzyme + GMP <=> Adenosine-GDP-cobinamide + alpha-Ribazole (R05223, EC 2.7.8.26). Catalysed by adenosylcobinamide-GDP ribazoletransferase: RDE2_30310.

## Cobalamin biosynthesis, aerobic, uroporphyrinogen III => precorrin 2 => cobyrinate a,c-diamide (module M00925, partly present)
1. Uroporphyrinogen III => Precorrin 2. 2 S-Adenosyl-L-methionine + Uroporphyrinogen III <=> 2 S-Adenosyl-L-homocysteine + Precorrin 2 (R03194, EC 2.1.1.107). Catalysed by uroporphyrin-III C-methyltransferase / precorrin-2 dehydrogenase / sirohydrochlorin ferrochelatase: cobA (RDE2_19660); uroporphyrinogen III methyltransferase / synthase: RDE2_36950.
2. Precorrin 2 => Precorrin 3A. S-Adenosyl-L-methionine + Precorrin 2 <=> S-Adenosyl-L-homocysteine + Precorrin 3A + H+ (R03948, EC 2.1.1.130). Catalysed by precorrin-2 C20-methyltransferase / precorrin-3B C17-methyltransferase: cobI (RDE2_39470).
3. Precorrin 3A => Precorrin 3B. Precorrin 3A + Oxygen + NADH + H+ <=> Precorrin 3B + NAD+ + H2O (R05217, EC 1.14.13.83). Catalysed by precorrin-3B synthase: cobG_1 (RDE2_26430), cobG_2 (RDE2_39450).
4. Precorrin 3B => Precorrin 4. S-Adenosyl-L-methionine + Precorrin 3B <=> S-Adenosyl-L-homocysteine + Precorrin 4 (R05180, EC 2.1.1.131). Catalysed by precorrin-2 C20-methyltransferase / precorrin-3B C17-methyltransferase: cobI.
5. Precorrin 4 => Precorrin 5. S-Adenosyl-L-methionine + Precorrin 4 <=> S-Adenosyl-L-homocysteine + Precorrin 5 (R05181, EC 2.1.1.133). Catalysed by precorrin-4/cobalt-precorrin-4 C11-methyltransferase: cobM (RDE2_39500).
6. Precorrin 5 => Precorrin 6X. Precorrin 6X + Acetate + S-Adenosyl-L-homocysteine <=> Precorrin 5 + S-Adenosyl-L-methionine + H2O (R05219, EC 2.1.1.152). Catalysed by precorrin-6A synthase: cobF (RDE2_39430).
7. Precorrin 6X => Precorrin 6Y. Precorrin 6Y + NADP+ <=> Precorrin 6X + NADPH + H+ (R05150, EC 1.3.1.54). Catalysed by precorrin-6A/cobalt-precorrin-6A reductase: cobK (RDE2_39600).
8. Precorrin 6Y => Precorrin 8X. 2 S-Adenosyl-L-methionine + Precorrin 6Y <=> 2 S-Adenosyl-L-homocysteine + Precorrin 8X + CO2 (R05149, EC 2.1.1.132). Catalysed by precorrin-6B C5,15-methyltransferase / cobalt-precorrin-6B C5,C15-methyltransferase: cobL (RDE2_39510).
9. Precorrin 8X <=> Hydrogenobyrinate (R05177, EC 5.4.99.61). Catalysed by precorrin-8X/cobalt-precorrin-8 methylmutase: cobH (RDE2_39460).
10. Hydrogenobyrinate => Hydrogenobyrinate a,c diamide. Hydrogenobyrinate + 2 L-Glutamine + 2 ATP + 2 H2O <=> Hydrogenobyrinate a,c diamide + 2 Orthophosphate + 2 L-Glutamate + 2 ADP (R05224, EC 6.3.5.9). Catalysed by cobyrinic acid a,c-diamide synthase: RDE2_39540.
11. Hydrogenobyrinate a,c diamide => Cob(II)yrinate a,c diamide. Reaction R05227.

## Heme biosynthesis, plants and bacteria, glutamate => heme (module M00121, partly present)
1. L-Glutamate => L-Glutamyl-tRNA(Glu). tRNA(Glu) + L-Glutamate + ATP <=> L-Glutamyl-tRNA(Glu) + Diphosphate + AMP (R05578, EC 6.1.1.17). Catalysed by glutamyl-tRNA synthetase: gluQ (RDE2_02820), gltX (RDE2_31610).
2. L-Glutamyl-tRNA(Glu) => (S)-4-Amino-5-oxopentanoate. L-Glutamyl-tRNA(Glu) + NADPH + H+ <=> (S)-4-Amino-5-oxopentanoate + tRNA(Glu) + NADP+ (R04109, EC 1.2.1.70). Catalysed by glutamyl-tRNA reductase: hemA (RDE2_36970).
3. (S)-4-Amino-5-oxopentanoate => 5-Aminolevulinate. Reaction R02272.
4. 5-Aminolevulinate => Porphobilinogen. 2 5-Aminolevulinate <=> Porphobilinogen + 2 H2O (R00036, EC 4.2.1.24). Catalysed by porphobilinogen synthase: hemB (RDE2_36940).
5. Porphobilinogen => Hydroxymethylbilane. 4 Porphobilinogen + H2O <=> Hydroxymethylbilane + 4 Ammonia (R00084, EC 2.5.1.61). Catalysed by hydroxymethylbilane synthase: hemC (RDE2_36960).
6. Hydroxymethylbilane => Uroporphyrinogen III. Hydroxymethylbilane <=> Uroporphyrinogen III + H2O (R03165, EC 4.2.1.75). Catalysed by uroporphyrinogen-III synthase: RDE2_33040; uroporphyrinogen III methyltransferase / synthase: RDE2_36950.
7. Uroporphyrinogen III => Coproporphyrinogen III. Uroporphyrinogen III <=> Coproporphyrinogen III + 4 CO2 (R03197, EC 4.1.1.37). Catalysed by uroporphyrinogen decarboxylase: hemE (RDE2_21000).
8. Coproporphyrinogen III => Protoporphyrinogen IX. Reaction R03220 or R06895.
9. Protoporphyrinogen IX => Protoporphyrin. Protoporphyrinogen IX + 3 Oxygen <=> Protoporphyrin + 3 Hydrogen peroxide (R03222, EC 1.3.3.4). Catalysed by protoporphyrinogen/coproporphyrinogen III oxidase: hemY (RDE2_21010). Alternatively: Protoporphyrinogen IX + 3 Quinone <=> Protoporphyrin + 3 Hydroquinone (R09489, EC 1.3.5.3). Catalysed by menaquinone-dependent protoporphyrinogen oxidase: hemG (RDE2_08450), RDE2_28270.
10. Protoporphyrin => Heme. Protoporphyrin + Fe2+ <=> Heme + 2 H+ (R00310, EC 4.98.1.1). Catalysed by protoporphyrin/coproporphyrin ferrochelatase: hemH (RDE2_22540).

## Siroheme biosynthesis, glutamyl-tRNA => siroheme (module M00846, partly present)
1. L-Glutamyl-tRNA(Glu) => (S)-4-Amino-5-oxopentanoate. Reaction R04109 (hemA), as in step 2 of module M00121.
2. (S)-4-Amino-5-oxopentanoate => 5-Aminolevulinate. Reaction R02272.
3. 5-Aminolevulinate => Porphobilinogen. Reaction R00036 (hemB), as in step 4 of module M00121.
4. Porphobilinogen => Hydroxymethylbilane. Reaction R00084 (hemC), as in step 5 of module M00121.
5. Hydroxymethylbilane => Uroporphyrinogen III. Reaction R03165 (RDE2_33040, RDE2_36950), as in step 6 of module M00121.
6. Uroporphyrinogen III => Precorrin 2. Reaction R03194 (cobA, RDE2_36950), as in step 1 of module M00925.
7. Precorrin 2 => Sirohydrochlorin. Precorrin 2 + NAD+ <=> Sirohydrochlorin + NADH + H+ (R03947, EC 1.3.1.76). Catalysed by uroporphyrin-III C-methyltransferase / precorrin-2 dehydrogenase / sirohydrochlorin ferrochelatase: cobA.
8. Sirohydrochlorin => Siroheme. Siroheme + 2 H+ <=> Fe2+ + Sirohydrochlorin (R02864, EC 4.99.1.4). Catalysed by uroporphyrin-III C-methyltransferase / precorrin-2 dehydrogenase / sirohydrochlorin ferrochelatase: cobA.

## Heme biosynthesis, bacteria, glutamyl-tRNA => coproporphyrin III => heme (module M00926, partly present)
1. L-Glutamyl-tRNA(Glu) => (S)-4-Amino-5-oxopentanoate. Reaction R04109 (hemA), as in step 2 of module M00121.
2. (S)-4-Amino-5-oxopentanoate => 5-Aminolevulinate. Reaction R02272.
3. 5-Aminolevulinate => Porphobilinogen. Reaction R00036 (hemB), as in step 4 of module M00121.
4. Porphobilinogen => Hydroxymethylbilane. Reaction R00084 (hemC), as in step 5 of module M00121.
5. Hydroxymethylbilane => Uroporphyrinogen III. Reaction R03165 (RDE2_33040, RDE2_36950), as in step 6 of module M00121.
6. Uroporphyrinogen III => Coproporphyrinogen III. Reaction R03197 (hemE), as in step 7 of module M00121.
7. Coproporphyrinogen III => Coproporphyrin III. Coproporphyrinogen III + 3 Oxygen <=> Coproporphyrin III + 3 Hydrogen peroxide (R04178, EC 1.3.3.15). Catalysed by protoporphyrinogen/coproporphyrinogen III oxidase: hemY.
8. Coproporphyrin III => Fe-coproporphyrin III. Fe-coproporphyrin III + 2 H+ <=> Coproporphyrin III + Fe2+ (R11329, EC 4.99.1.9). Catalysed by protoporphyrin/coproporphyrin ferrochelatase: hemH.
9. Fe-coproporphyrin III => Heme. Reaction R11522.

## Further reactions
* Cobalt-sirohydrochlorin => Cobalt-factor III. Cobalt-sirohydrochlorin + S-Adenosyl-L-methionine <=> Cobalt-factor III + S-Adenosyl-L-homocysteine (R05808, EC 2.1.1.151). Catalysed by precorrin-2 C20-methyltransferase / precorrin-3B C17-methyltransferase: cobI.
* Cobalt-precorrin 4 => Cobalt-precorrin 5A. Cobalt-precorrin 4 + S-Adenosyl-L-methionine <=> Cobalt-precorrin 5A + S-Adenosyl-L-homocysteine (R05810, EC 2.1.1.271). Catalysed by precorrin-4/cobalt-precorrin-4 C11-methyltransferase: cobM.
* Cobalt-precorrin 6 => Cobalt-dihydro-precorrin 6. Cobalt-precorrin 6 + NADH + H+ <=> Cobalt-dihydro-precorrin 6 + NAD+ (R05812, EC 1.3.1.106). Catalysed by precorrin-6A/cobalt-precorrin-6A reductase: cobK.
* Cobalt-dihydro-precorrin 6 => Cobalt-precorrin 7. Cobalt-dihydro-precorrin 6 + S-Adenosyl-L-methionine <=> Cobalt-precorrin 7 + S-Adenosyl-L-homocysteine + CO2 (R07774, EC 2.1.1.196). Catalysed by precorrin-6B C5,15-methyltransferase / cobalt-precorrin-6B C5,C15-methyltransferase: cobL.
* Cobalt-precorrin 7 => Cobalt-precorrin 8. Cobalt-precorrin 7 + S-Adenosyl-L-methionine <=> Cobalt-precorrin 8 + S-Adenosyl-L-homocysteine (R07775, EC 2.1.1.289). Catalysed by precorrin-6B C5,15-methyltransferase / cobalt-precorrin-6B C5,C15-methyltransferase: cobL.
* Cobalt-precorrin 8 <=> Cobyrinate (R05814, EC 5.4.99.60). Catalysed by precorrin-8X/cobalt-precorrin-8 methylmutase: cobH.
* Cobyrinate => Cob(II)yrinate a,c diamide. Cobyrinate + 2 L-Glutamine + 2 ATP + 2 H2O <=> Cob(II)yrinate a,c diamide + 2 L-Glutamate + 2 ADP + 2 Orthophosphate (R05815, EC 6.3.5.11). Catalysed by cobyrinic acid a,c-diamide synthase: RDE2_39540.
* Cob(I)yrinate a,c diamide => Adenosyl cobyrinate a,c diamide. Cob(I)yrinate a,c diamide + ATP <=> Adenosyl cobyrinate a,c diamide + Triphosphate (R05220, EC 2.5.1.17). Catalysed by cob(I)alamin adenosyltransferase: RDE2_17270; cob(I)alamin adenosyltransferase: cobO.
* Uroporphyrinogen I => Coproporphyrinogen I. Uroporphyrinogen I <=> Coproporphyrinogen I + 4 CO2 (R04972, EC 4.1.1.37). Catalysed by uroporphyrinogen decarboxylase: hemE.
* Protoporphyrin => Magnesium protoporphyrin. ATP + Protoporphyrin + Magnesium cation + H2O <=> ADP + Orthophosphate + Magnesium protoporphyrin + 2 H+ (R03877, EC 6.6.1.1). Catalysed by magnesium chelatase subunit D: chlD (RDE2_39520); magnesium chelatase subunit I: RDE2_10560.
* Fe2+ => Fe3+. Oxygen + 4 Fe2+ + 4 H+ <=> 4 Fe3+ + 2 H2O (R00078, EC 1.16.3.1). Catalysed by bacterioferritin: bfr (RDE2_48650); multicopper oxidase: RDE2_01300.
* Heme => Heme O. Heme + H2O + trans,trans-Farnesyl diphosphate <=> Heme O + Diphosphate (R07411, EC 2.5.1.141). Catalysed by heme o synthase: ctaB (RDE2_22270).
* Heme => Biliverdin + Fe2+. Heme + 6 Reduced ferredoxin + 3 Oxygen + 6 H+ <=> Biliverdin + Fe2+ + CO + 6 Oxidized ferredoxin + 3 H2O (R11579, EC 1.14.15.20). Catalysed by heme oxygenase (biliverdin-producing, ferredoxin): RDE2_22980.
* Cob(I)alamin => Cobamide coenzyme. ATP + Cob(I)alamin <=> Triphosphate + Cobamide coenzyme (R01492, EC 2.5.1.17). Catalysed by cob(I)alamin adenosyltransferase: RDE2_17270; cob(I)alamin adenosyltransferase: cobO.
* Cobinamide => Adenosyl cobinamide. ATP + Cobinamide <=> Triphosphate + Adenosyl cobinamide (R07268, EC 2.5.1.17). Catalysed by cob(I)alamin adenosyltransferase: RDE2_17270; cob(I)alamin adenosyltransferase: cobO.

## Modules complete in this genome
* Cobalamin biosynthesis, cobyrinate a,c-diamide => cobalamin (M00122)
